One subsystem of AGORA2 Helicobacter pylori Hp H 16, a genome-scale metabolic model of Helicobacter pylori Hp H 16, version 2.01: 18 reactions and 15 genes.
Reactions are grouped by the subsystem they have in other AGORA2 strains.

reaction | equation | compartment | EC | gene rule | PMID
arabinose isomerase | D-Arabinose <=> D-ribulose | cytoplasm | 5.3.1.3 | - | -
D-ribulokinase (reversible) | ATP + D-ribulose <=> ADP + H+ + D-ribulose 5-phosphate(2-) | cytoplasm | 2.7.1.16, 2.7.1.47 | WP_001228576.1 or AYS25_RS01850 | -
Ribulose 5-Phosphate 3-Epimerase | D-ribulose 5-phosphate(2-) <=> D-xylulose 5-phosphate(2-) | cytoplasm | 5.1.3.1 | WP_000861414.1 or AYS25_RS07225 | -
D-xylulose-5-phosphate:thiamin diphosphate glycolaldehydetransferase | H+ + Thiamine diphosphate + D-xylulose 5-phosphate(2-) <=> alpha,beta-Dihydroxyethyl-ThDP + Glyceraldehyde 3-phosphate | cytoplasm | - | WP_001878770.1 | -
Transaldolase | Glyceraldehyde 3-phosphate + Sedoheptulose 7-phosphate <=> D-Erythrose 4-phosphate + D-Fructose 6-phosphate | cytoplasm | 2.2.1.2 | 992038.3.1565_41.peg | -
Sedoheptulose 1,7-bisphosphate D-glyceraldehyde-3-phosphate-lyase | Sedoheptulose 1,7-bisphosphate <=> Dihydroxyacetone phosphate + D-Erythrose 4-phosphate | cytoplasm | 4.1.2.13 | AYS25_RS02185 | -
Transketolase | D-Erythrose 4-phosphate + D-xylulose 5-phosphate(2-) <=> D-Fructose 6-phosphate + Glyceraldehyde 3-phosphate | cytoplasm | 2.2.1.1 | 992038.3.651_42.peg | -
Transketolase | alpha-D-Ribose 5-phosphate + D-xylulose 5-phosphate(2-) <=> Glyceraldehyde 3-phosphate + Sedoheptulose 7-phosphate | cytoplasm | 2.2.1.1 | 992038.3.651_42.peg | -
beta-D-Glucose-6-phosphateNADP+ 1-oxoreductase | beta-D-glucose 6-phosphate + NADP+ <=> 6-phospho-D-glucono-1,5-lactone + H+ + NADPH | cytoplasm | 1.1.1.49 | 992038.3.903_46.peg | -
Glucose 6-Phosphate Dehydrogenase | D-Glucose 6-phosphate + NADP+ <=> 6-phospho-D-glucono-1,5-lactone + H+ + NADPH | cytoplasm | 1.1.1.363, 1.1.1.49 | 992038.3.903_46.peg | -
6-Phosphogluconolactonase | 6-phospho-D-glucono-1,5-lactone + H2O => 6-Phospho-D-gluconate + H+ | cytoplasm | 3.1.1.31 | 992038.3.902_31.peg | -
6-phosphogluconate dehydratase | 6-Phospho-D-gluconate => 2-Dehydro-3-deoxy-D-gluconate 6-phosphate + H2O | cytoplasm | 4.2.1.12 | 992038.3.904_2.peg | -
2-dehydro-3-deoxy-phosphogluconate aldolase | 2-Dehydro-3-deoxy-D-gluconate 6-phosphate => Glyceraldehyde 3-phosphate + Pyruvate | cytoplasm | 4.1.2.14 | - | -
Glucose dehydrogenase (ubiquinone-8 as acceptor), periplasmatic | D-glucose [periplasm] + H2O [periplasm] + Ubiquinone-8 [cytoplasm] => D-gluconate [periplasm] + H+ [periplasm] + Ubiquinol-8 [cytoplasm] | several | - | - | -
gluconokinase | ATP + D-gluconate => 6-Phospho-D-gluconate + ADP + H+ | cytoplasm | 2.7.1.12 | - | -
Phosphopentomutase | alpha-D-Ribose 1-phosphate <=> alpha-D-Ribose 5-phosphate | cytoplasm | 5.4.2.-, 5.4.2.2, 5.4.2.7 | AYS25_RS06255 or WP_001172191.1 | -
Phosphoribosylpyrophosphate Synthetase | ATP + alpha-D-Ribose 5-phosphate <=> AMP + H+ + 5-Phospho-alpha-D-ribose 1-diphosphate | cytoplasm | 2.7.6.1 | WP_001878607.1 or AYS25_RS00245 | -
2-Deoxy-D-Ribose 1-Phosphate 1, 5-Phosphomutase Ec:5.4.2.7 | 2-Deoxy-D-ribose 1-phosphate <=> 2-deoxy-D-ribose 5-phosphate(2-) | cytoplasm | 5.4.2.7 | AYS25_RS06255 or WP_001172191.1 | -

Genes: 992038.3.904_2.peg, AYS25_RS02185, 992038.3.903_46.peg, 992038.3.902_31.peg, AYS25_RS06255, WP_001172191.1, WP_001878607.1, AYS25_RS00245, WP_001228576.1, AYS25_RS01850, WP_000861414.1, AYS25_RS07225, 992038.3.1565_41.peg, WP_001878770.1, 992038.3.651_42.peg

Subsystem: Pentose phosphate pathway